Pathway: Glycine, serine and threonine metabolism - Pseudomonas aeruginosa B136-33
KEGG pathway psg00260
Organism: Pseudomonas aeruginosa B136-33 (Prokaryotes > Bacteria > other Gammaproteobacteria > Pseudomonas)
Derived from the reference map by orthology, which does not show that the pathway is active here.
Class: Metabolism > Amino acid metabolism

Betaine degradation, bacteria, betaine => pyruvate (module M00975, complete in this genome):
1. Betaine => N,N-Dimethylglycine. Betaine + NADH + H+ + Oxygen <=> N,N-Dimethylglycine + NAD+ + Formaldehyde + H2O (R13016, EC 1.14.13.251). Catalysed by glycine betaine monooxygenase A: G655_28455; glycine betaine monooxygenase B: G655_28460.
2. N,N-Dimethylglycine => Sarcosine. N,N-Dimethylglycine + 2 Oxidized ferredoxin + H2O <=> Sarcosine + Formaldehyde + 2 Reduced ferredoxin + 2 H+ (R13028, EC 1.5.7.3). Catalysed by N,N-dimethylglycine/sarcosine dehydrogenase: G655_28390; N,N-dimethylglycine/sarcosine dehydrogenase ferredoxin subunit: G655_28395; N,N-dimethylglycine/sarcosine catabolism electron transfer flavoprotein subunit alpha: G655_28400; N,N-dimethylglycine/sarcosine catabolism electron transfer flavoprotein subunit beta: G655_28405.
3. Sarcosine => Glycine. Sarcosine + H2O + Oxygen <=> Glycine + Formaldehyde + Hydrogen peroxide (R00610, EC 1.5.3.1). Catalysed by sarcosine oxidase, subunit alpha: G655_28495; sarcosine oxidase, subunit beta: G655_28485; sarcosine oxidase, subunit delta: G655_28490; sarcosine oxidase, subunit gamma: G655_28500. Alternatively: Sarcosine + Tetrahydrofolate + Oxygen <=> Glycine + 5,10-Methylenetetrahydrofolate + Hydrogen peroxide (R12967, EC 1.5.3.24). Catalysed by sarcosine oxidase, subunit alpha: G655_28495; sarcosine oxidase, subunit beta: G655_28485; sarcosine oxidase, subunit delta: G655_28490; sarcosine oxidase, subunit gamma: G655_28500. Alternatively: Sarcosine + 2 Oxidized ferredoxin + H2O <=> Glycine + Formaldehyde + 2 Reduced ferredoxin + 2 H+ (R13029, EC 1.5.7.3). Catalysed by N,N-dimethylglycine/sarcosine dehydrogenase: G655_28390; N,N-dimethylglycine/sarcosine dehydrogenase ferredoxin subunit: G655_28395; N,N-dimethylglycine/sarcosine catabolism electron transfer flavoprotein subunit alpha: G655_28400; N,N-dimethylglycine/sarcosine catabolism electron transfer flavoprotein subunit beta: G655_28405.
4. Glycine <=> L-Serine. 5,10-Methylenetetrahydrofolate + Glycine + H2O <=> Tetrahydrofolate + L-Serine (R00945, EC 2.1.2.1). Catalysed by glycine hydroxymethyltransferase: G655_12820, glyA (G655_24250), G655_28480.
5. L-Serine => Pyruvate. L-Serine <=> Pyruvate + Ammonia (R00220, EC 4.3.1.17, 4.3.1.19). Catalysed by L-serine dehydratase: G655_12825, G655_28295; threonine dehydratase: G655_01675, G655_18535, G655_21100.

Threonine biosynthesis, aspartate => homoserine => threonine (module M00018, complete in this genome):
1. L-Aspartate => 4-Phospho-L-aspartate. ATP + L-Aspartate <=> ADP + 4-Phospho-L-aspartate (R00480, EC 2.7.2.4). Catalysed by aspartate kinase: G655_20830.
2. 4-Phospho-L-aspartate => L-Aspartate 4-semialdehyde. L-Aspartate 4-semialdehyde + Orthophosphate + NADP+ <=> 4-Phospho-L-aspartate + NADPH + H+ (R02291, EC 1.2.1.11). Catalysed by aspartate-semialdehyde dehydrogenase: G655_09210.
3. L-Aspartate 4-semialdehyde <=> L-Homoserine. L-Homoserine + NAD+ <=> L-Aspartate 4-semialdehyde + NADH + H+ (R01773, EC 1.1.1.3). Catalysed by homoserine dehydrogenase: G655_06110. Alternatively: L-Homoserine + NADP+ <=> L-Aspartate 4-semialdehyde + NADPH + H+ (R01775, EC 1.1.1.3). Catalysed by homoserine dehydrogenase: G655_06110.
4. L-Homoserine => O-Phospho-L-homoserine. ATP + L-Homoserine <=> ADP + O-Phospho-L-homoserine (R01771, EC 2.7.1.39). Catalysed by phosphoserine / homoserine phosphotransferase: thrH (G655_16385); homoserine kinase type II: G655_28885.
5. O-Phospho-L-homoserine => L-Threonine. O-Phospho-L-homoserine + H2O <=> L-Threonine + Orthophosphate (R01466, EC 4.2.3.1). Catalysed by threonine synthase: G655_06115.

Serine biosynthesis, glycerate-3P => serine (module M00020, complete in this genome):
1. 3-Phospho-D-glycerate <=> 3-Phosphonooxypyruvate. 3-Phospho-D-glycerate + NAD+ <=> 3-Phosphonooxypyruvate + NADH + H+ (R01513, EC 1.1.1.95). Catalysed by D-3-phosphoglycerate dehydrogenase / 2-oxoglutarate reductase: G655_01595.
2. 3-Phosphonooxypyruvate <=> O-Phospho-L-serine. O-Phospho-L-serine + 2-Oxoglutarate <=> 3-Phosphonooxypyruvate + L-Glutamate (R04173, EC 2.6.1.52). Catalysed by phosphoserine aminotransferase: G655_09010.
3. O-Phospho-L-serine => L-Serine. O-Phospho-L-serine + H2O <=> L-Serine + Orthophosphate (R00582, EC 3.1.3.3). Catalysed by phosphoserine phosphatase: G655_26145; phosphoserine / homoserine phosphotransferase: thrH.

Betaine biosynthesis, choline => betaine (module M00555, complete in this genome):
1. Choline => Betaine aldehyde. Choline + Acceptor <=> Betaine aldehyde + Reduced acceptor (R01025, EC 1.1.99.1). Catalysed by choline dehydrogenase: G655_28260.
2. Betaine aldehyde => Betaine. Betaine aldehyde + NAD+ + H2O <=> Betaine + NADH + 2 H+ (R02565, EC 1.2.1.8). Catalysed by betaine-aldehyde dehydrogenase: G655_28265. Alternatively: Betaine aldehyde + NADP+ + H2O <=> Betaine + NADPH + 2 H+ (R02566, EC 1.2.1.8). Catalysed by betaine-aldehyde dehydrogenase: G655_28265.

Glycine cleavage system (module M00621, complete in this genome):
1. Glycine + Lipoylprotein <=> [Protein]-S8-aminomethyldihydrolipoyllysine + CO2 (R03425, EC 1.4.4.2). Catalysed by glycine cleavage system P protein (glycine dehydrogenase): G655_12815, G655_27440.
2. [Protein]-S8-aminomethyldihydrolipoyllysine + Tetrahydrofolate <=> Dihydrolipoylprotein + 5,10-Methylenetetrahydrofolate + Ammonia (R04125, EC 2.1.2.10). Catalysed by glycine cleavage system T protein (aminomethyltransferase): G655_12830, gcvT (G655_27450).
3. Dihydrolipoylprotein => Lipoylprotein. Dihydrolipoylprotein + NAD+ <=> Lipoylprotein + NADH + H+ (R03815, EC 1.8.1.4). Catalysed by dihydrolipoyl dehydrogenase: G655_13795, G655_17275, G655_25475.
4. From the substrate of step 2: Glycine + Tetrahydrofolate => Ammonia + 5,10-Methylenetetrahydrofolate. Glycine + Tetrahydrofolate + NAD+ <=> 5,10-Methylenetetrahydrofolate + Ammonia + CO2 + NADH + H+ (R01221, EC 1.4.1.27). Catalysed by glycine cleavage system P protein (glycine dehydrogenase): G655_12815, G655_27440; dihydrolipoyl dehydrogenase: G655_13795, G655_17275, G655_25475; glycine cleavage system T protein (aminomethyltransferase): G655_12830, gcvT; glycine cleavage system H protein: G655_08695, G655_12810, G655_25265, G655_27445.

Cysteine biosynthesis, homocysteine + serine => cysteine (module M00338, complete in this genome):
1. L-Serine + L-Homocysteine => L-Cystathionine. L-Serine + L-Homocysteine <=> L-Cystathionine + H2O (R01290, EC 4.2.1.22). Catalysed by cystathionine beta-synthase: G655_02035.
2. L-Cystathionine <=> L-Cysteine. L-Cystathionine + H2O <=> L-Cysteine + Ammonia + 2-Oxobutanoate (R01001, EC 4.4.1.1). Catalysed by cystathionine gamma-lyase: G655_02040.

Further reactions:
  L-Aspartate 4-semialdehyde => L-2,4-Diaminobutanoate. L-Glutamate + L-Aspartate 4-semialdehyde <=> 2-Oxoglutarate + L-2,4-Diaminobutanoate (R06977, EC 2.6.1.76). Catalysed by diaminobutyrate-2-oxoglutarate transaminase: G655_12985, G655_14000.
  L-Threonine <=> Glycine. L-Threonine <=> Glycine + Acetaldehyde (R00751, EC 4.1.2.48). Catalysed by threonine aldolase: G655_20840, G655_28470.
  Aminoacetone => Methylglyoxal. Aminoacetone + H2O + Oxygen <=> Methylglyoxal + Ammonia + Hydrogen peroxide (R02529, EC 1.4.3.4). Catalysed by monoamine oxidase: G655_02145.
  Glycine <=> L-Allothreonine. L-Allothreonine <=> Glycine + Acetaldehyde (R06171, EC 4.1.2.48). Catalysed by threonine aldolase: G655_20840, G655_28470.
  L-Threonine => 2-Oxobutanoate. L-Threonine <=> 2-Oxobutanoate + Ammonia (R00996, EC 4.3.1.19). Catalysed by threonine dehydratase: G655_01675, G655_18535, G655_21100.
  D-Serine <=> Pyruvate. D-Serine <=> Pyruvate + Ammonia (R00221, EC 4.3.1.18). Catalysed by D-serine dehydratase: G655_07975.
  L-Serine => L-Cysteine. L-Serine + Hydrogen sulfide <=> L-Cysteine + H2O (R00891, EC 4.2.1.22). Catalysed by cystathionine beta-synthase: G655_02035.
  L-Serine => Phosphatidylserine. CDP-diacylglycerol + L-Serine <=> CMP + Phosphatidylserine (R01800, EC 2.7.8.8). Catalysed by CDP-diacylglycerol---serine O-phosphatidyltransferase: G655_24745.
  L-Serine => L-Tryptophan. L-Serine + Indoleglycerol phosphate <=> L-Tryptophan + D-Glyceraldehyde 3-phosphate + H2O (R02722, EC 4.2.1.20). Catalysed by tryptophan synthase alpha chain: trpA (G655_00180); tryptophan synthase beta chain: G655_00185.
  D-Glycerate <=> Hydroxypyruvate. D-Glycerate + NAD+ <=> Hydroxypyruvate + NADH + H+ (R01388, EC 1.1.1.29, 1.1.1.81). Catalysed by glycerate dehydrogenase: G655_24400; glyoxylate/hydroxypyruvate/2-ketogluconate reductase: G655_05215.
  D-Glycerate <=> Hydroxypyruvate. D-Glycerate + NADP+ <=> Hydroxypyruvate + NADPH + H+ (R01392, EC 1.1.1.79, 1.1.1.81). Catalysed by glyoxylate/hydroxypyruvate/2-ketogluconate reductase: G655_05215.
  D-Glycerate => 2-Phospho-D-glycerate. D-Glycerate + ATP <=> 2-Phospho-D-glycerate + ADP (R08572, EC 2.7.1.165). Catalysed by glycerate 2-kinase: G655_20025; glycerate 2-kinase: G655_17720.
  2-Phospho-D-glycerate <=> 3-Phospho-D-glycerate (R01518, EC 5.4.2.12). Catalysed by 2,3-bisphosphoglycerate-independent phosphoglycerate mutase: G655_27005.

Modules complete in this genome:
  Serine biosynthesis, glycerate-3P => serine (M00020)
  Cysteine biosynthesis, homocysteine + serine => cysteine (M00338)
  Threonine biosynthesis, aspartate => homoserine => threonine (M00018)
  Betaine biosynthesis, choline => betaine (M00555)
  Glycine cleavage system (M00621)
  Betaine degradation, bacteria, betaine => pyruvate (M00975)
